lipid remodeling, cold stress in an organism or community that the file does not name (part 1 of 2)
Subsystem of Model Exported from COBRA Toolbox (emilpaulitz/PCM), a genome-scale metabolic model of an organism or community that the file does not name. It holds 154 reactions and 2 genes.

1. phytyl ester synthase, EC 2.3.1.-
   [FA0706] 16:0-acp [Hexadecanoyl-[acyl-carrier-protein]] [chloroplast] + [GL0201] DG(18:1(9Z)/16:2(7Z,10Z)), prokaryotic [chloroplastMembrane] => holo-[acyl-carrier-protein] [chloroplast] + [GL0301] TG(16:0_16:2(7Z,10Z)_18:1(9Z)) [plastoglobuli]
   Genes: ATYo_0_1G50070 or ATYo_0_3G35810

2. phytyl ester synthase, EC 2.3.1.-
   [FA0706] 18:1(9Z)-acp [Oleoyl-(acyl-carrier-protein)] [chloroplast] + [GL0201] DG(16:2(7Z,10Z)/16:2(7Z,10Z)) [chloroplastMembrane] => holo-[acyl-carrier-protein] [chloroplast] + [GL0301] TG(16:2(7Z,10Z)_16:2(7Z,10Z)_18:1(9Z)) [plastoglobuli]
   Genes: ATYo_0_1G50070 or ATYo_0_3G35810

3. phytyl ester synthase, EC 2.3.1.-
   [FA0706] 18:1(9Z)-acp [Oleoyl-(acyl-carrier-protein)] [chloroplast] + [GL0201] DG(16:2(7Z,10Z)/16:3(7Z,10Z,13Z)) [chloroplastMembrane] => holo-[acyl-carrier-protein] [chloroplast] + [GL0301] TG(16:2(7Z,10Z)_16:3(7Z,10Z,13Z)_18:1(9Z)) [plastoglobuli]
   Genes: ATYo_0_1G50070 or ATYo_0_3G35810

4. phytyl ester synthase, EC 2.3.1.-
   [FA0706] 18:1(9Z)-acp [Oleoyl-(acyl-carrier-protein)] [chloroplast] + [GL0201] DG(18:1(9Z)/16:0), prokaryotic [chloroplastMembrane] => holo-[acyl-carrier-protein] [chloroplast] + [GL0301] TG(18:1(9Z)/16:0/18:1(9Z)) [plastoglobuli]
   Genes: ATYo_0_1G50070 or ATYo_0_3G35810

5. phytyl ester synthase, EC 2.3.1.-
   [FA0706] 18:1(9Z)-acp [Oleoyl-(acyl-carrier-protein)] [chloroplast] + [GL0201] DG(18:1(9Z)/16:1(7Z)), prokaryotic [chloroplastMembrane] => holo-[acyl-carrier-protein] [chloroplast] + [GL0301] TG(18:1(9Z)/16:1(7Z)/18:1(9Z)) [plastoglobuli]
   Genes: ATYo_0_1G50070 or ATYo_0_3G35810

6. phytyl ester synthase, EC 2.3.1.-
   [FA0706] 18:1(9Z)-acp [Oleoyl-(acyl-carrier-protein)] [chloroplast] + [GL0201] DG(16:0/18:3(9Z,12Z,15Z)), eukaryotic [chloroplastMembrane] => holo-[acyl-carrier-protein] [chloroplast] + [GL0301] TG(16:0_18:1(9Z)_18:3(9Z,12Z,15Z)) [plastoglobuli]
   Genes: ATYo_0_1G50070 or ATYo_0_3G35810

7. phytyl ester synthase, EC 2.3.1.-
   [FA0706] 18:1(9Z)-acp [Oleoyl-(acyl-carrier-protein)] [chloroplast] + [GL0201] DG(18:1(9Z)/16:2(7Z,10Z)), prokaryotic [chloroplastMembrane] => holo-[acyl-carrier-protein] [chloroplast] + [GL0301] TG(18:1(9Z)/16:2(7Z,10Z)/18:1(9Z)) [plastoglobuli]
   Genes: ATYo_0_1G50070 or ATYo_0_3G35810

8. phytyl ester synthase, EC 2.3.1.-
   [FA0706] 18:1(9Z)-acp [Oleoyl-(acyl-carrier-protein)] [chloroplast] + [GL0201] DG(18:2(9Z,12Z)/16:1(7Z)), prokaryotic [chloroplastMembrane] => holo-[acyl-carrier-protein] [chloroplast] + [GL0301] TG(16:1(7Z)_18:1(9Z)_18:2(9Z,12Z)) [plastoglobuli]
   Genes: ATYo_0_1G50070 or ATYo_0_3G35810

9. phytyl ester synthase, EC 2.3.1.-
   [FA0706] 18:1(9Z)-acp [Oleoyl-(acyl-carrier-protein)] [chloroplast] + [GL0201] DG(18:2(9Z,12Z)/16:2(7Z,10Z)), prokaryotic [chloroplastMembrane] => holo-[acyl-carrier-protein] [chloroplast] + [GL0301] TG(16:2(7Z,10Z)_18:1(9Z)_18:2(9Z,12Z)) [plastoglobuli]
   Genes: ATYo_0_1G50070 or ATYo_0_3G35810

10. phytyl ester synthase, EC 2.3.1.-
   [FA0706] 18:1(9Z)-acp [Oleoyl-(acyl-carrier-protein)] [chloroplast] + [GL0201] DG(18:3(9Z,12Z,15Z)/16:2(7Z,10Z)), prokaryotic [chloroplastMembrane] => holo-[acyl-carrier-protein] [chloroplast] + [GL0301] TG(16:2(7Z,10Z)_18:1(9Z)_18:3(9Z,12Z,15Z)) [plastoglobuli]
   Genes: ATYo_0_1G50070 or ATYo_0_3G35810

11. phytyl ester synthase, EC 2.3.1.-
   [FA0706] 16:0-acp [Hexadecanoyl-[acyl-carrier-protein]] [chloroplast] + [GL0201] DG(18:2(9Z,12Z)/16:1(7Z)), prokaryotic [chloroplastMembrane] => holo-[acyl-carrier-protein] [chloroplast] + [GL0301] TG(16:0_16:1(7Z)_18:2(9Z,12Z)) [plastoglobuli]
   Genes: ATYo_0_1G50070 or ATYo_0_3G35810

12. phytyl ester synthase, EC 2.3.1.-
   [FA0706] 18:1(9Z)-acp [Oleoyl-(acyl-carrier-protein)] [chloroplast] + [GL0201] DG(18:3(9Z,12Z,15Z)/16:3(7Z,10Z,13Z)), prokaryotic [chloroplastMembrane] => holo-[acyl-carrier-protein] [chloroplast] + [GL0301] TG(18:3(9Z,12Z,15Z)/16:3(7Z,10Z,13Z)/18:1(9Z)) [plastoglobuli]
   Genes: ATYo_0_1G50070 or ATYo_0_3G35810

13. phytyl ester synthase, EC 2.3.1.-
   [FA0706] 18:1(9Z)-acp [Oleoyl-(acyl-carrier-protein)] [chloroplast] + [GL0201] DG(18:1(9Z)_18:2(9Z,12Z)) [chloroplastMembrane] => holo-[acyl-carrier-protein] [chloroplast] + [GL0301] TG(18:1(9Z)/18:2(9Z,12Z)/18:1(9Z)) [plastoglobuli]
   Genes: ATYo_0_1G50070 or ATYo_0_3G35810

14. phytyl ester synthase, EC 2.3.1.-
   [FA0706] 18:1(9Z)-acp [Oleoyl-(acyl-carrier-protein)] [chloroplast] + [GL0201] DG(18:2(9Z,12Z)/18:2(9Z,12Z)) [chloroplastMembrane] => holo-[acyl-carrier-protein] [chloroplast] + [GL0301] TG(18:1(9Z)_18:2(9Z,12Z)_18:2(9Z,12Z)) [plastoglobuli]
   Genes: ATYo_0_1G50070 or ATYo_0_3G35810

15. phytyl ester synthase, EC 2.3.1.-
   [FA0706] 18:1(9Z)-acp [Oleoyl-(acyl-carrier-protein)] [chloroplast] + [GL0201] DG(18:2(9Z,12Z)_18:3(9Z,12Z,15Z)) [chloroplastMembrane] => holo-[acyl-carrier-protein] [chloroplast] + [GL0301] TG(18:1(9Z)_18:2(9Z,12Z)_18:3(9Z,12Z,15Z)) [plastoglobuli]
   Genes: ATYo_0_1G50070 or ATYo_0_3G35810

16. phytyl ester synthase, EC 2.3.1.-
   [FA0706] 18:1(9Z)-acp [Oleoyl-(acyl-carrier-protein)] [chloroplast] + [GL0201] DG(18:3(9Z,12Z,15Z)/18:3(9Z,12Z,15Z)) [chloroplastMembrane] => holo-[acyl-carrier-protein] [chloroplast] + [GL0301] TG(18:3(9Z,12Z,15Z)/18:3(9Z,12Z,15Z)/18:1(9Z)) [plastoglobuli]
   Genes: ATYo_0_1G50070 or ATYo_0_3G35810

17. phytyl ester synthase, EC 2.3.1.-
   [FA0705] CoA 18:2(9Z,12Z) [Linoleoyl-CoA] [chloroplastMembrane] + [GL0201] DG(16:1(7Z)_16:0) [chloroplastMembrane] => CoA [chloroplast] + [GL0301] TG(16:0_16:1(7Z)_18:2(9Z,12Z)) [plastoglobuli]
   Genes: ATYo_0_1G50070 or ATYo_0_3G35810

18. phytyl ester synthase, EC 2.3.1.-
   [FA0705] CoA 18:2(9Z,12Z) [Linoleoyl-CoA] [chloroplastMembrane] + [GL0201] DG(16:1(7Z)/16:1(7Z)) [chloroplastMembrane] => CoA [chloroplast] + [GL0301] TG(16:1(7Z)_16:1(7Z)_18:2(9Z,12Z)) [plastoglobuli]
   Genes: ATYo_0_1G50070 or ATYo_0_3G35810

19. phytyl ester synthase, EC 2.3.1.-
   [FA0705] CoA 18:2(9Z,12Z) [Linoleoyl-CoA] [chloroplastMembrane] + [GL0201] DG(16:1(7Z)_16:2(7Z,10Z)) [chloroplastMembrane] => CoA [chloroplast] + [GL0301] TG(16:1(7Z)_16:2(7Z,10Z)_18:2(9Z,12Z)) [plastoglobuli]
   Genes: ATYo_0_1G50070 or ATYo_0_3G35810

20. phytyl ester synthase, EC 2.3.1.-
   [FA0705] CoA 18:2(9Z,12Z) [Linoleoyl-CoA] [chloroplastMembrane] + [GL0201] DG(16:2(7Z,10Z)/16:2(7Z,10Z)) [chloroplastMembrane] => CoA [chloroplast] + [GL0301] TG(16:2(7Z,10Z)_16:2(7Z,10Z)_18:2(9Z,12Z)) [plastoglobuli]
   Genes: ATYo_0_1G50070 or ATYo_0_3G35810

21. phytyl ester synthase, EC 2.3.1.-
   [FA0706] 16:0-acp [Hexadecanoyl-[acyl-carrier-protein]] [chloroplast] + [GL0201] DG(18:2(9Z,12Z)/16:2(7Z,10Z)), prokaryotic [chloroplastMembrane] => holo-[acyl-carrier-protein] [chloroplast] + [GL0301] TG(18:2(9Z,12Z)/16:2(7Z,10Z)/16:0) [plastoglobuli]
   Genes: ATYo_0_1G50070 or ATYo_0_3G35810

22. phytyl ester synthase, EC 2.3.1.-
   [FA0705] CoA 18:2(9Z,12Z) [Linoleoyl-CoA] [chloroplastMembrane] + [GL0201] DG(16:2(7Z,10Z)/16:3(7Z,10Z,13Z)) [chloroplastMembrane] => CoA [chloroplast] + [GL0301] TG(16:2(7Z,10Z)_16:3(7Z,10Z,13Z)_18:2(9Z,12Z)) [plastoglobuli]
   Genes: ATYo_0_1G50070 or ATYo_0_3G35810

23. phytyl ester synthase, EC 2.3.1.-
   [FA0705] CoA 18:2(9Z,12Z) [Linoleoyl-CoA] [chloroplastMembrane] + [GL0201] DG(18:1(9Z)/16:0), prokaryotic [chloroplastMembrane] => CoA [chloroplast] + [GL0301] TG(16:0_18:1(9Z)_18:2(9Z,12Z)) [plastoglobuli]
   Genes: ATYo_0_1G50070 or ATYo_0_3G35810

24. phytyl ester synthase, EC 2.3.1.-
   [FA0705] CoA 18:2(9Z,12Z) [Linoleoyl-CoA] [chloroplastMembrane] + [GL0201] DG(18:1(9Z)/16:1(7Z)), prokaryotic [chloroplastMembrane] => CoA [chloroplast] + [GL0301] TG(16:1(7Z)_18:1(9Z)_18:2(9Z,12Z)) [plastoglobuli]
   Genes: ATYo_0_1G50070 or ATYo_0_3G35810

25. phytyl ester synthase, EC 2.3.1.-
   [FA0705] CoA 18:2(9Z,12Z) [Linoleoyl-CoA] [chloroplastMembrane] + [GL0201] DG(16:0/18:3(9Z,12Z,15Z)), eukaryotic [chloroplastMembrane] => CoA [chloroplast] + [GL0301] TG(16:0_18:2(9Z,12Z)_18:3(9Z,12Z,15Z)) [plastoglobuli]
   Genes: ATYo_0_1G50070 or ATYo_0_3G35810

26. phytyl ester synthase, EC 2.3.1.-
   [FA0705] CoA 18:2(9Z,12Z) [Linoleoyl-CoA] [chloroplastMembrane] + [GL0201] DG(18:1(9Z)/16:2(7Z,10Z)), prokaryotic [chloroplastMembrane] => CoA [chloroplast] + [GL0301] TG(16:2(7Z,10Z)_18:1(9Z)_18:2(9Z,12Z)) [plastoglobuli]
   Genes: ATYo_0_1G50070 or ATYo_0_3G35810

27. phytyl ester synthase, EC 2.3.1.-
   [FA0705] CoA 18:2(9Z,12Z) [Linoleoyl-CoA] [chloroplastMembrane] + [GL0201] DG(18:2(9Z,12Z)/16:1(7Z)), prokaryotic [chloroplastMembrane] => CoA [chloroplast] + [GL0301] TG(16:1(7Z)_18:2(9Z,12Z)_18:2(9Z,12Z)) [plastoglobuli]
   Genes: ATYo_0_1G50070 or ATYo_0_3G35810

28. phytyl ester synthase, EC 2.3.1.-
   [FA0705] CoA 18:2(9Z,12Z) [Linoleoyl-CoA] [chloroplastMembrane] + [GL0201] DG(18:2(9Z,12Z)/16:2(7Z,10Z)), prokaryotic [chloroplastMembrane] => CoA [chloroplast] + [GL0301] TG(16:2(7Z,10Z)_18:2(9Z,12Z)_18:2(9Z,12Z)) [plastoglobuli]
   Genes: ATYo_0_1G50070 or ATYo_0_3G35810

29. phytyl ester synthase, EC 2.3.1.-
   [FA0705] CoA 18:2(9Z,12Z) [Linoleoyl-CoA] [chloroplastMembrane] + [GL0201] DG(18:3(9Z,12Z,15Z)/16:2(7Z,10Z)), prokaryotic [chloroplastMembrane] => CoA [chloroplast] + [GL0301] TG(16:2(7Z,10Z)_18:2(9Z,12Z)_18:3(9Z,12Z,15Z)) [plastoglobuli]
   Genes: ATYo_0_1G50070 or ATYo_0_3G35810

30. phytyl ester synthase, EC 2.3.1.-
   [FA0705] CoA 18:2(9Z,12Z) [Linoleoyl-CoA] [chloroplastMembrane] + [GL0201] DG(18:3(9Z,12Z,15Z)/16:3(7Z,10Z,13Z)), prokaryotic [chloroplastMembrane] => CoA [chloroplast] + [GL0301] TG(16:3(7Z,10Z,13Z)_18:2(9Z,12Z)_18:3(9Z,12Z,15Z)) [plastoglobuli]
   Genes: ATYo_0_1G50070 or ATYo_0_3G35810

31. phytyl ester synthase, EC 2.3.1.-
   [FA0705] CoA 18:2(9Z,12Z) [Linoleoyl-CoA] [chloroplastMembrane] + [GL0201] DG(18:1(9Z)_18:2(9Z,12Z)) [chloroplastMembrane] => CoA [chloroplast] + [GL0301] TG(18:1(9Z)_18:2(9Z,12Z)_18:2(9Z,12Z)) [plastoglobuli]
   Genes: ATYo_0_1G50070 or ATYo_0_3G35810

32. phytyl ester synthase, EC 2.3.1.-
   [FA0705] CoA 18:2(9Z,12Z) [Linoleoyl-CoA] [chloroplastMembrane] + [GL0201] DG(18:2(9Z,12Z)/18:2(9Z,12Z)) [chloroplastMembrane] => CoA [chloroplast] + [GL0301] TG(18:2(9Z,12Z)/18:2(9Z,12Z)/18:2(9Z,12Z)) [plastoglobuli]
   Genes: ATYo_0_1G50070 or ATYo_0_3G35810

33. phytyl ester synthase, EC 2.3.1.-
   [FA0705] CoA 18:2(9Z,12Z) [Linoleoyl-CoA] [chloroplastMembrane] + [GL0201] DG(18:2(9Z,12Z)_18:3(9Z,12Z,15Z)) [chloroplastMembrane] => CoA [chloroplast] + [GL0301] TG(18:2(9Z,12Z)_18:2(9Z,12Z)_18:3(9Z,12Z,15Z)) [plastoglobuli]
   Genes: ATYo_0_1G50070 or ATYo_0_3G35810

34. phytyl ester synthase, EC 2.3.1.-
   [FA0705] CoA 18:2(9Z,12Z) [Linoleoyl-CoA] [chloroplastMembrane] + [GL0201] DG(18:3(9Z,12Z,15Z)/18:3(9Z,12Z,15Z)) [chloroplastMembrane] => CoA [chloroplast] + [GL0301] TG(18:2(9Z,12Z)_18:3(9Z,12Z,15Z)_18:3(9Z,12Z,15Z)) [plastoglobuli]
   Genes: ATYo_0_1G50070 or ATYo_0_3G35810

35. phytyl ester synthase, EC 2.3.1.-
   [FA0705] CoA 18:3(9Z,12Z,15Z) [Linolenoyl-CoA] [chloroplastMembrane] + [GL0201] DG(16:1(7Z)_16:0) [chloroplastMembrane] => CoA [chloroplast] + [GL0301] TG(16:0_16:1(7Z)_18:3(9Z,12Z,15Z)) [plastoglobuli]
   Genes: ATYo_0_1G50070 or ATYo_0_3G35810

36. phytyl ester synthase, EC 2.3.1.-
   [FA0705] CoA 18:3(9Z,12Z,15Z) [Linolenoyl-CoA] [chloroplastMembrane] + [GL0201] DG(16:1(7Z)/16:1(7Z)) [chloroplastMembrane] => CoA [chloroplast] + [GL0301] TG(16:1(7Z)/16:1(7Z)/18:3(9Z,12Z,15Z)) [plastoglobuli]
   Genes: ATYo_0_1G50070 or ATYo_0_3G35810

37. phytyl ester synthase, EC 2.3.1.-
   [FA0705] CoA 18:3(9Z,12Z,15Z) [Linolenoyl-CoA] [chloroplastMembrane] + [GL0201] DG(16:1(7Z)_16:2(7Z,10Z)) [chloroplastMembrane] => CoA [chloroplast] + [GL0301] TG(16:1(7Z)_16:2(7Z,10Z)_18:3(9Z,12Z,15Z)) [plastoglobuli]
   Genes: ATYo_0_1G50070 or ATYo_0_3G35810

38. phytyl ester synthase, EC 2.3.1.-
   [FA0705] CoA 18:3(9Z,12Z,15Z) [Linolenoyl-CoA] [chloroplastMembrane] + [GL0201] DG(16:2(7Z,10Z)/16:2(7Z,10Z)) [chloroplastMembrane] => CoA [chloroplast] + [GL0301] TG(16:2(7Z,10Z)_16:2(7Z,10Z)_18:3(9Z,12Z,15Z)) [plastoglobuli]
   Genes: ATYo_0_1G50070 or ATYo_0_3G35810

39. phytyl ester synthase, EC 2.3.1.-
   [FA0705] CoA 18:3(9Z,12Z,15Z) [Linolenoyl-CoA] [chloroplastMembrane] + [GL0201] DG(16:2(7Z,10Z)/16:3(7Z,10Z,13Z)) [chloroplastMembrane] => CoA [chloroplast] + [GL0301] TG(16:2(7Z,10Z)_16:3(7Z,10Z,13Z)_18:3(9Z,12Z,15Z)) [plastoglobuli]
   Genes: ATYo_0_1G50070 or ATYo_0_3G35810

40. phytyl ester synthase, EC 2.3.1.-
   [FA0706] 16:0-acp [Hexadecanoyl-[acyl-carrier-protein]] [chloroplast] + [GL0201] DG(18:3(9Z,12Z,15Z)/16:2(7Z,10Z)), prokaryotic [chloroplastMembrane] => holo-[acyl-carrier-protein] [chloroplast] + [GL0301] TG(16:0_16:2(7Z,10Z)_18:3(9Z,12Z,15Z)) [plastoglobuli]
   Genes: ATYo_0_1G50070 or ATYo_0_3G35810

41. phytyl ester synthase, EC 2.3.1.-
   [FA0705] CoA 18:3(9Z,12Z,15Z) [Linolenoyl-CoA] [chloroplastMembrane] + [GL0201] DG(18:1(9Z)/16:0), prokaryotic [chloroplastMembrane] => CoA [chloroplast] + [GL0301] TG(16:0_18:1(9Z)_18:3(9Z,12Z,15Z)) [plastoglobuli]
   Genes: ATYo_0_1G50070 or ATYo_0_3G35810

42. phytyl ester synthase, EC 2.3.1.-
   [FA0705] CoA 18:3(9Z,12Z,15Z) [Linolenoyl-CoA] [chloroplastMembrane] + [GL0201] DG(18:1(9Z)/16:1(7Z)), prokaryotic [chloroplastMembrane] => CoA [chloroplast] + [GL0301] TG(18:1(9Z)/16:1(7Z)/18:3(9Z,12Z,15Z)) [plastoglobuli]
   Genes: ATYo_0_1G50070 or ATYo_0_3G35810

43. phytyl ester synthase, EC 2.3.1.-
   [FA0705] CoA 18:3(9Z,12Z,15Z) [Linolenoyl-CoA] [chloroplastMembrane] + [GL0201] DG(16:0/18:3(9Z,12Z,15Z)), eukaryotic [chloroplastMembrane] => CoA [chloroplast] + [GL0301] TG(16:0_18:3(9Z,12Z,15Z)_18:3(9Z,12Z,15Z)) [plastoglobuli]
   Genes: ATYo_0_1G50070 or ATYo_0_3G35810

44. phytyl ester synthase, EC 2.3.1.-
   [FA0705] CoA 18:3(9Z,12Z,15Z) [Linolenoyl-CoA] [chloroplastMembrane] + [GL0201] DG(18:1(9Z)/16:2(7Z,10Z)), prokaryotic [chloroplastMembrane] => CoA [chloroplast] + [GL0301] TG(16:2(7Z,10Z)_18:1(9Z)_18:3(9Z,12Z,15Z)) [plastoglobuli]
   Genes: ATYo_0_1G50070 or ATYo_0_3G35810

45. phytyl ester synthase, EC 2.3.1.-
   [FA0705] CoA 18:3(9Z,12Z,15Z) [Linolenoyl-CoA] [chloroplastMembrane] + [GL0201] DG(18:2(9Z,12Z)/16:1(7Z)), prokaryotic [chloroplastMembrane] => CoA [chloroplast] + [GL0301] TG(16:1(7Z)_18:2(9Z,12Z)_18:3(9Z,12Z,15Z)) [plastoglobuli]
   Genes: ATYo_0_1G50070 or ATYo_0_3G35810

46. phytyl ester synthase, EC 2.3.1.-
   [FA0705] CoA 18:3(9Z,12Z,15Z) [Linolenoyl-CoA] [chloroplastMembrane] + [GL0201] DG(18:2(9Z,12Z)/16:2(7Z,10Z)), prokaryotic [chloroplastMembrane] => CoA [chloroplast] + [GL0301] TG(16:2(7Z,10Z)_18:2(9Z,12Z)_18:3(9Z,12Z,15Z)) [plastoglobuli]
   Genes: ATYo_0_1G50070 or ATYo_0_3G35810

47. phytyl ester synthase, EC 2.3.1.-
   [FA0705] CoA 18:3(9Z,12Z,15Z) [Linolenoyl-CoA] [chloroplastMembrane] + [GL0201] DG(18:3(9Z,12Z,15Z)/16:2(7Z,10Z)), prokaryotic [chloroplastMembrane] => CoA [chloroplast] + [GL0301] TG(16:2(7Z,10Z)_18:3(9Z,12Z,15Z)_18:3(9Z,12Z,15Z)) [plastoglobuli]
   Genes: ATYo_0_1G50070 or ATYo_0_3G35810

48. phytyl ester synthase, EC 2.3.1.-
   [FA0705] CoA 18:3(9Z,12Z,15Z) [Linolenoyl-CoA] [chloroplastMembrane] + [GL0201] DG(18:3(9Z,12Z,15Z)/16:3(7Z,10Z,13Z)), prokaryotic [chloroplastMembrane] => CoA [chloroplast] + [GL0301] TG(16:3(7Z,10Z,13Z)_18:3(9Z,12Z,15Z)_18:3(9Z,12Z,15Z)) [plastoglobuli]
   Genes: ATYo_0_1G50070 or ATYo_0_3G35810

49. phytyl ester synthase, EC 2.3.1.-
   [FA0705] CoA 18:3(9Z,12Z,15Z) [Linolenoyl-CoA] [chloroplastMembrane] + [GL0201] DG(18:1(9Z)_18:2(9Z,12Z)) [chloroplastMembrane] => CoA [chloroplast] + [GL0301] TG(18:1(9Z)_18:2(9Z,12Z)_18:3(9Z,12Z,15Z)) [plastoglobuli]
   Genes: ATYo_0_1G50070 or ATYo_0_3G35810

50. phytyl ester synthase, EC 2.3.1.-
   [FA0706] 16:0-acp [Hexadecanoyl-[acyl-carrier-protein]] [chloroplast] + [GL0201] DG(18:3(9Z,12Z,15Z)/16:3(7Z,10Z,13Z)), prokaryotic [chloroplastMembrane] => holo-[acyl-carrier-protein] [chloroplast] + [GL0301] TG(16:0_16:3(7Z,10Z,13Z)_18:3(9Z,12Z,15Z)) [plastoglobuli]
   Genes: ATYo_0_1G50070 or ATYo_0_3G35810

51. phytyl ester synthase, EC 2.3.1.-
   [FA0705] CoA 18:3(9Z,12Z,15Z) [Linolenoyl-CoA] [chloroplastMembrane] + [GL0201] DG(18:2(9Z,12Z)/18:2(9Z,12Z)) [chloroplastMembrane] => CoA [chloroplast] + [GL0301] TG(18:2(9Z,12Z)_18:2(9Z,12Z)_18:3(9Z,12Z,15Z)) [plastoglobuli]
   Genes: ATYo_0_1G50070 or ATYo_0_3G35810

52. phytyl ester synthase, EC 2.3.1.-
   [FA0705] CoA 18:3(9Z,12Z,15Z) [Linolenoyl-CoA] [chloroplastMembrane] + [GL0201] DG(18:2(9Z,12Z)_18:3(9Z,12Z,15Z)) [chloroplastMembrane] => CoA [chloroplast] + [GL0301] TG(18:2(9Z,12Z)_18:3(9Z,12Z,15Z)_18:3(9Z,12Z,15Z)) [plastoglobuli]
   Genes: ATYo_0_1G50070 or ATYo_0_3G35810

53. phytyl ester synthase, EC 2.3.1.-
   [FA0705] CoA 18:3(9Z,12Z,15Z) [Linolenoyl-CoA] [chloroplastMembrane] + [GL0201] DG(18:3(9Z,12Z,15Z)/18:3(9Z,12Z,15Z)) [chloroplastMembrane] => CoA [chloroplast] + [GL0301] TG(18:3(9Z,12Z,15Z)/18:3(9Z,12Z,15Z)/18:3(9Z,12Z,15Z)) [plastoglobuli]
   Genes: ATYo_0_1G50070 or ATYo_0_3G35810

54. phytyl ester synthase, EC 2.3.1.-
   [FA0706] 16:0-acp [Hexadecanoyl-[acyl-carrier-protein]] [chloroplast] + [GL0201] DG(18:1(9Z)_18:2(9Z,12Z)) [chloroplastMembrane] => holo-[acyl-carrier-protein] [chloroplast] + [GL0301] TG(16:0_18:1(9Z)_18:2(9Z,12Z)) [plastoglobuli]
   Genes: ATYo_0_1G50070 or ATYo_0_3G35810

55. phytyl ester synthase, EC 2.3.1.-
   [FA0706] 16:0-acp [Hexadecanoyl-[acyl-carrier-protein]] [chloroplast] + [GL0201] DG(18:2(9Z,12Z)/18:2(9Z,12Z)) [chloroplastMembrane] => holo-[acyl-carrier-protein] [chloroplast] + [GL0301] TG(18:2(9Z,12Z)/18:2(9Z,12Z)/16:0) [plastoglobuli]
   Genes: ATYo_0_1G50070 or ATYo_0_3G35810

56. phytyl ester synthase, EC 2.3.1.-
   [FA0706] 16:0-acp [Hexadecanoyl-[acyl-carrier-protein]] [chloroplast] + [GL0201] DG(18:2(9Z,12Z)_18:3(9Z,12Z,15Z)) [chloroplastMembrane] => holo-[acyl-carrier-protein] [chloroplast] + [GL0301] TG(16:0_18:2(9Z,12Z)_18:3(9Z,12Z,15Z)) [plastoglobuli]
   Genes: ATYo_0_1G50070 or ATYo_0_3G35810

57. phytyl ester synthase, EC 2.3.1.-
   [FA0706] 16:0-acp [Hexadecanoyl-[acyl-carrier-protein]] [chloroplast] + [GL0201] DG(18:3(9Z,12Z,15Z)/18:3(9Z,12Z,15Z)) [chloroplastMembrane] => holo-[acyl-carrier-protein] [chloroplast] + [GL0301] TG(16:0_18:3(9Z,12Z,15Z)_18:3(9Z,12Z,15Z)) [plastoglobuli]
   Genes: ATYo_0_1G50070 or ATYo_0_3G35810

58. phytyl ester synthase, EC 2.3.1.-
   [FA0706] 16:0-acp [Hexadecanoyl-[acyl-carrier-protein]] [chloroplast] + [GL0201] DG(16:1(7Z)_16:0) [chloroplastMembrane] => holo-[acyl-carrier-protein] [chloroplast] + [GL0301] TG(16:0_16:0_16:1(7Z)) [plastoglobuli]
   Genes: ATYo_0_1G50070 or ATYo_0_3G35810

59. phytyl ester synthase, EC 2.3.1.-
   [FA0705] CoA 16:1(7Z) [cis-hexadec-7-enoyl-CoA] [chloroplastMembrane] + [GL0201] DG(16:1(7Z)_16:0) [chloroplastMembrane] => CoA [chloroplast] + [GL0301] TG(16:0_16:1(7Z)_16:1(7Z)) [plastoglobuli]
   Genes: ATYo_0_1G50070 or ATYo_0_3G35810

60. phytyl ester synthase, EC 2.3.1.-
   [FA0705] CoA 16:1(7Z) [cis-hexadec-7-enoyl-CoA] [chloroplastMembrane] + [GL0201] DG(16:1(7Z)/16:1(7Z)) [chloroplastMembrane] => CoA [chloroplast] + [GL0301] TG(16:1(7Z)/16:1(7Z)/16:1(7Z)) [plastoglobuli]
   Genes: ATYo_0_1G50070 or ATYo_0_3G35810

61. phytyl ester synthase, EC 2.3.1.-
   [FA0705] CoA 16:1(7Z) [cis-hexadec-7-enoyl-CoA] [chloroplastMembrane] + [GL0201] DG(16:1(7Z)_16:2(7Z,10Z)) [chloroplastMembrane] => CoA [chloroplast] + [GL0301] TG(16:1(7Z)_16:1(7Z)_16:2(7Z,10Z)) [plastoglobuli]
   Genes: ATYo_0_1G50070 or ATYo_0_3G35810

62. phytyl ester synthase, EC 2.3.1.-
   [FA0705] CoA 16:1(7Z) [cis-hexadec-7-enoyl-CoA] [chloroplastMembrane] + [GL0201] DG(16:2(7Z,10Z)/16:2(7Z,10Z)) [chloroplastMembrane] => CoA [chloroplast] + [GL0301] TG(16:1(7Z)_16:2(7Z,10Z)_16:2(7Z,10Z)) [plastoglobuli]
   Genes: ATYo_0_1G50070 or ATYo_0_3G35810

63. phytyl ester synthase, EC 2.3.1.-
   [FA0705] CoA 16:1(7Z) [cis-hexadec-7-enoyl-CoA] [chloroplastMembrane] + [GL0201] DG(16:2(7Z,10Z)/16:3(7Z,10Z,13Z)) [chloroplastMembrane] => CoA [chloroplast] + [GL0301] TG(16:1(7Z)_16:2(7Z,10Z)_16:3(7Z,10Z,13Z)) [plastoglobuli]
   Genes: ATYo_0_1G50070 or ATYo_0_3G35810

64. phytyl ester synthase, EC 2.3.1.-
   [FA0705] CoA 16:1(7Z) [cis-hexadec-7-enoyl-CoA] [chloroplastMembrane] + [GL0201] DG(18:1(9Z)/16:0), prokaryotic [chloroplastMembrane] => CoA [chloroplast] + [GL0301] TG(16:0_16:1(7Z)_18:1(9Z)) [plastoglobuli]
   Genes: ATYo_0_1G50070 or ATYo_0_3G35810

65. phytyl ester synthase, EC 2.3.1.-
   [FA0705] CoA 16:1(7Z) [cis-hexadec-7-enoyl-CoA] [chloroplastMembrane] + [GL0201] DG(18:1(9Z)/16:1(7Z)), prokaryotic [chloroplastMembrane] => CoA [chloroplast] + [GL0301] TG(16:1(7Z)_16:1(7Z)_18:1(9Z)) [plastoglobuli]
   Genes: ATYo_0_1G50070 or ATYo_0_3G35810

66. phytyl ester synthase, EC 2.3.1.-
   [FA0705] CoA 16:1(7Z) [cis-hexadec-7-enoyl-CoA] [chloroplastMembrane] + [GL0201] DG(16:0/18:3(9Z,12Z,15Z)), eukaryotic [chloroplastMembrane] => CoA [chloroplast] + [GL0301] TG(16:0_16:1(7Z)_18:3(9Z,12Z,15Z)) [plastoglobuli]
   Genes: ATYo_0_1G50070 or ATYo_0_3G35810

67. phytyl ester synthase, EC 2.3.1.-
   [FA0705] CoA 16:1(7Z) [cis-hexadec-7-enoyl-CoA] [chloroplastMembrane] + [GL0201] DG(18:1(9Z)/16:2(7Z,10Z)), prokaryotic [chloroplastMembrane] => CoA [chloroplast] + [GL0301] TG(16:1(7Z)_16:2(7Z,10Z)_18:1(9Z)) [plastoglobuli]
   Genes: ATYo_0_1G50070 or ATYo_0_3G35810

68. phytyl ester synthase, EC 2.3.1.-
   [FA0706] 16:0-acp [Hexadecanoyl-[acyl-carrier-protein]] [chloroplast] + [GL0201] DG(16:1(7Z)/16:1(7Z)) [chloroplastMembrane] => holo-[acyl-carrier-protein] [chloroplast] + [GL0301] TG(16:0_16:1(7Z)_16:1(7Z)) [plastoglobuli]
   Genes: ATYo_0_1G50070 or ATYo_0_3G35810

69. phytyl ester synthase, EC 2.3.1.-
   [FA0705] CoA 16:1(7Z) [cis-hexadec-7-enoyl-CoA] [chloroplastMembrane] + [GL0201] DG(18:2(9Z,12Z)/16:1(7Z)), prokaryotic [chloroplastMembrane] => CoA [chloroplast] + [GL0301] TG(16:1(7Z)_16:1(7Z)_18:2(9Z,12Z)) [plastoglobuli]
   Genes: ATYo_0_1G50070 or ATYo_0_3G35810

70. phytyl ester synthase, EC 2.3.1.-
   [FA0705] CoA 16:1(7Z) [cis-hexadec-7-enoyl-CoA] [chloroplastMembrane] + [GL0201] DG(18:2(9Z,12Z)/16:2(7Z,10Z)), prokaryotic [chloroplastMembrane] => CoA [chloroplast] + [GL0301] TG(16:1(7Z)_16:2(7Z,10Z)_18:2(9Z,12Z)) [plastoglobuli]
   Genes: ATYo_0_1G50070 or ATYo_0_3G35810

71. phytyl ester synthase, EC 2.3.1.-
   [FA0705] CoA 16:1(7Z) [cis-hexadec-7-enoyl-CoA] [chloroplastMembrane] + [GL0201] DG(18:3(9Z,12Z,15Z)/16:2(7Z,10Z)), prokaryotic [chloroplastMembrane] => CoA [chloroplast] + [GL0301] TG(16:1(7Z)_16:2(7Z,10Z)_18:3(9Z,12Z,15Z)) [plastoglobuli]
   Genes: ATYo_0_1G50070 or ATYo_0_3G35810

72. phytyl ester synthase, EC 2.3.1.-
   [FA0705] CoA 16:1(7Z) [cis-hexadec-7-enoyl-CoA] [chloroplastMembrane] + [GL0201] DG(18:3(9Z,12Z,15Z)/16:3(7Z,10Z,13Z)), prokaryotic [chloroplastMembrane] => CoA [chloroplast] + [GL0301] TG(18:3(9Z,12Z,15Z)/16:3(7Z,10Z,13Z)/16:1(7Z)) [plastoglobuli]
   Genes: ATYo_0_1G50070 or ATYo_0_3G35810

73. phytyl ester synthase, EC 2.3.1.-
   [FA0705] CoA 16:1(7Z) [cis-hexadec-7-enoyl-CoA] [chloroplastMembrane] + [GL0201] DG(18:1(9Z)_18:2(9Z,12Z)) [chloroplastMembrane] => CoA [chloroplast] + [GL0301] TG(16:1(7Z)_18:1(9Z)_18:2(9Z,12Z)) [plastoglobuli]
   Genes: ATYo_0_1G50070 or ATYo_0_3G35810

74. phytyl ester synthase, EC 2.3.1.-
   [FA0705] CoA 16:1(7Z) [cis-hexadec-7-enoyl-CoA] [chloroplastMembrane] + [GL0201] DG(18:2(9Z,12Z)/18:2(9Z,12Z)) [chloroplastMembrane] => CoA [chloroplast] + [GL0301] TG(16:1(7Z)_18:2(9Z,12Z)_18:2(9Z,12Z)) [plastoglobuli]
   Genes: ATYo_0_1G50070 or ATYo_0_3G35810

75. phytyl ester synthase, EC 2.3.1.-
   [FA0705] CoA 16:1(7Z) [cis-hexadec-7-enoyl-CoA] [chloroplastMembrane] + [GL0201] DG(18:2(9Z,12Z)_18:3(9Z,12Z,15Z)) [chloroplastMembrane] => CoA [chloroplast] + [GL0301] TG(16:1(7Z)_18:2(9Z,12Z)_18:3(9Z,12Z,15Z)) [plastoglobuli]
   Genes: ATYo_0_1G50070 or ATYo_0_3G35810

76. phytyl ester synthase, EC 2.3.1.-
   [FA0705] CoA 16:1(7Z) [cis-hexadec-7-enoyl-CoA] [chloroplastMembrane] + [GL0201] DG(18:3(9Z,12Z,15Z)/18:3(9Z,12Z,15Z)) [chloroplastMembrane] => CoA [chloroplast] + [GL0301] TG(18:3(9Z,12Z,15Z)/18:3(9Z,12Z,15Z)/16:1(7Z)) [plastoglobuli]
   Genes: ATYo_0_1G50070 or ATYo_0_3G35810

77. phytyl ester synthase, EC 2.3.1.-
   [FA0706] 16:0-acp [Hexadecanoyl-[acyl-carrier-protein]] [chloroplast] + [GL0201] DG(16:1(7Z)_16:2(7Z,10Z)) [chloroplastMembrane] => holo-[acyl-carrier-protein] [chloroplast] + [GL0301] TG(16:0_16:1(7Z)_16:2(7Z,10Z)) [plastoglobuli]
   Genes: ATYo_0_1G50070 or ATYo_0_3G35810

78. phytyl ester synthase, EC 2.3.1.-
   [FA0705] CoA 16:2(7Z,10Z) [(7Z,10Z)-Hexadecadienoyl-CoA] [chloroplastMembrane] + [GL0201] DG(16:1(7Z)_16:0) [chloroplastMembrane] => CoA [chloroplast] + [GL0301] TG(16:0_16:1(7Z)_16:2(7Z,10Z)) [plastoglobuli]
   Genes: ATYo_0_1G50070 or ATYo_0_3G35810